output_orthofinder_from_IAI1 (PaulineGHG/aucomana): ADP-L-glycero-beta-D-manno-heptose biosynthesis
Organism: an organism or community that the file does not name
5 reactions and 4 genes.

1. D-sedoheptulose 7-phosphate isomerase (RXN0-4301)
   D-sedoheptulose 7-phosphate -> D-glycero-D-manno-heptose 7-phosphate  (cytosol)
   Genes: EcHS_A0250

2. fused heptose 7-phosphate kinase; heptose 1-phosphate adenyltransferase (RXN0-4341)
   D-glycero-D-manno-heptose 7-phosphate + ATP -> H+ + D-glycero-β-D-manno-heptose 1,7-bisphosphate + ADP  (cytosol)
   Genes: EcHS_A3229

3. D,D-heptose 1,7-bisphosphate phosphatase (RXN0-4361)
   D-glycero-β-D-manno-heptose 1,7-bisphosphate + H2O -> D-glycero-β-D-manno-heptose 1-phosphate + phosphate  (cytosol)
   Genes: EcHS_A0204

4. fused heptose 7-phosphate kinase; heptose 1-phosphate adenyltransferase (RXN0-4342)
   H+ + D-glycero-β-D-manno-heptose 1-phosphate + ATP -> ADP-D-glycero-β-D-manno-heptose + diphosphate  (cytosol)
   Genes: EcHS_A3229

5. ADP-L-glycero-D-mannoheptose-6-epimerase, NAD(P)-binding (5.1.3.20-RXN)
   ADP-D-glycero-β-D-manno-heptose -> ADP-L-glycero-β-D-manno-heptose  (cytosol)
   Genes: EcHS_A3830